Organism: Bos taurus
Category: Metabolite Pathway / Metabolic
Propagated by homology from SMP0018376

Reactions among these elements:
1. Dihydroxyacetone phosphate + NADH => Glycerol 3-phosphate + NAD; catalysed by Glycerol-3-phosphate dehydrogenase [NAD(+)], cytoplasmic (GPD1)
2. Stearoyl-CoA + Glycerol 3-phosphate => Coenzyme A + LysoPA(18:0/0:0); catalysed by Glycerol-3-phosphate acyltransferase (GNPAT), glycerol-3-phosphate acyltransferase
3. LysoPA(18:0/0:0) + Tetracosanoyl-CoA   => Coenzyme A + PA(18:0/24:0); catalysed by 1-Acyl-sn-glycerol-3-phosphate acyltransferase (AGPAT1)
4. PA(18:0/24:0) + Water => DG(18:0/24:0/0:0) + Phosphate; catalysed by Phosphatidate phosphatase
5. DG(18:0/24:0/0:0) + Palmitoleyl-CoA => TG(18:0/24:0/16:1(9Z)) + Coenzyme A; catalysed by Diacylglycerol O-acyltransferase

Proteins:
Glycerol-3-phosphate dehydrogenase [NAD(+)], cytoplasmic (GPD1, Q5EA88)

Metabolites:
Coenzyme A; DG(18:0/24:0/0:0); Dihydroxyacetone phosphate; Glycerol 3-phosphate; Hydrogen Ion; LysoPA(18:0/0:0); NAD; NADH; PA(18:0/24:0); Palmitoleyl-CoA; Phosphate; Stearoyl-CoA; Tetracosanoyl-CoA  ; TG(18:0/24:0/16:1(9Z)); Water

Description:
A triglyceride (TG, triacylglycerol, TAG, or triacylglyceride) is an ester derived from glycerol and three fatty acids. Triglycerides are the main constituents of body fat in humans and other animals, as well as vegetable fat. They are also present in the blood to enable the bidirectional transference of adipose fat and blood glucose from the liver, and are a major component of human skin oils. (Wikipedia) De novo biosynthesis of triglycerides is also known as the phosphatidic acid pathway, and it is mainly associated with the liver and adipose tissue. All membrane-localized enzymes are coloured dark green in the image. First, dihydroxyacetone phosphate (or glycerone phosphate) from glycolysis is used by the cytosolic enzyme glycerol-3-phosphate dehydrogenase [NAD(+)] to synthesize sn-glycerol 3-phosphate. Second, the mitochondrial outer membrane enzyme glycerol-3-phosphate acyltransferase esterifies an acyl-group to the sn-1 position of sn-glycerol 3-phosphate to form 1-acyl-sn-glycerol 3-phosphate (lysophosphatidic acid or LPA). The next three steps are localized to the endoplasmic reticulum membrane. The enzyme 1-acyl-sn-glycerol-3-phosphate acyltransferase converts LPA into phosphatidic acid (1,2-diacyl-sn-glycerol 3-phosphate) by esterifying an acyl-group to the sn-2 position of the glycerol backbone. Next, magnesium-dependent phosphatidate phosphatase catalyzes the conversion of phosphatidic acid into diacylglycerol. Last, the enzyme diacylglycerol O-acyltransferase synthesizes triacylglycerol from diacylglycerol and a fatty acyl-CoA.

References:
PMID 16305752, PMID 16276094, PMID 11860120, PMID 19393038, PMID 11827942, PMID 12077321

Pathway: De Novo Triacylglycerol Biosynthesis TG(18:0/24:0/16:1(9Z)) (SMP0152255)